Organism: Homo sapiens
Category: Metabolic

## Steps
1. NADH + Dihydroxyacetone phosphate + Hydrogen Ion => NAD + Glycerol 3-phosphate; enzyme: Glycerol-3-phosphate dehydrogenase [NAD(+)], cytoplasmic (GPD1)
2. Isoheneicosanoyl-CoA + Glycerol 3-phosphate => Coenzyme A + LPA(i-21:0/0:0); enzyme: Glycerol-3-phosphate acyltransferase 1, mitochondrial (GPAM)
3. Nonadecanoyl-CoA + LPA(i-21:0/0:0) => Coenzyme A + PA(i-21:0/19:0); enzyme: 1-acyl-sn-glycerol-3-phosphate acyltransferase alpha (AGPAT1)
4. PA(i-21:0/19:0) + Water => DG(i-21:0/19:0/0:0) + Phosphate; enzyme: Phosphatidate phosphatase LPIN1 (LPIN1)
5. Pentadecanoyl-CoA + DG(i-21:0/19:0/0:0) => Coenzyme A + TG(i-21:0/19:0/15:0); enzyme: Diacylglycerol O-acyltransferase 1 (DGAT1)

## Linked pathways
Glycolysis via Dihydroxyacetone phosphate

## Proteins
Glycerol-3-phosphate acyltransferase 1, mitochondrial (GPAM, Q9HCL2); Glycerol-3-phosphate dehydrogenase [NAD(+)], cytoplasmic (GPD1, P21695); 1-acyl-sn-glycerol-3-phosphate acyltransferase alpha (AGPAT1, Q99943); Diacylglycerol O-acyltransferase 1 (DGAT1, O75907); Phosphatidate phosphatase LPIN1 (LPIN1, Q14693)

## Metabolites
Coenzyme A; DG(i-21:0/19:0/0:0); Dihydroxyacetone phosphate; Glycerol 3-phosphate; Hydrogen Ion; Isoheneicosanoyl-CoA; LPA(i-21:0/0:0); NAD; NADH; Nonadecanoyl-CoA; PA(i-21:0/19:0); Pentadecanoyl-CoA; Phosphate; TG(i-21:0/19:0/15:0); Water

## Description
A triglyceride (TG, triacylglycerol, TAG, or triacylglyceride) is an ester derived from glycerol and three fatty acids. Triglycerides are the main constituents of body fat in humans and other animals, as well as vegetable fat. They are also present in the blood to enable the bidirectional transference of adipose fat and blood glucose from the liver, and are a major component of human skin oils. (Wikipedia) De novo biosynthesis of triglycerides is also known as the phosphatidic acid pathway, and it is mainly associated with the liver and adipose tissue. All membrane-localized enzymes are coloured dark green in the image. First, dihydroxyacetone phosphate (or glycerone phosphate) from glycolysis is used by the cytosolic enzyme glycerol-3-phosphate dehydrogenase [NAD(+)] to synthesize sn-glycerol 3-phosphate. Second, the mitochondrial outer membrane enzyme glycerol-3-phosphate acyltransferase esterifies an acyl-group to the sn-1 position of sn-glycerol 3-phosphate to form 1-acyl-sn-glycerol 3-phosphate (lysophosphatidic acid or LPA). The next three steps are localized to the endoplasmic reticulum membrane. The enzyme 1-acyl-sn-glycerol-3-phosphate acyltransferase converts LPA into phosphatidic acid (1,2-diacyl-sn-glycerol 3-phosphate) by esterifying an acyl-group to the sn-2 position of the glycerol backbone. Next, magnesium-dependent phosphatidate phosphatase catalyzes the conversion of phosphatidic acid into diacylglycerol. Last, the enzyme diacylglycerol O-acyltransferase synthesizes triacylglycerol from diacylglycerol and a fatty acyl-CoA.

## References
PMID 18238778, PMID 21873652, PMID 16214399, PMID 8944226, PMID 24549054, PMID 7772607, PMID 14702039, PMID 17974005

Pathway: De Novo Triacylglycerol Biosynthesis TG(i-21:0/19:0/15:0) (SMP0040944, PW041848)